One subsystem of AAA044O16 (celawson87/reverseEcology), a genome-scale metabolic model of an organism or community that the file does not name: 4 reactions and 4 genes.
The model file names no subsystems; reactions are grouped by the subsystem or pathway that their identifiers have in BiGG, VMH, KEGG or MetaCyc, so a group may be only a fragment of its pathway.

- L-Tryptophan + H+ => Tryptamine + CO2 in the cytosol. L-Tryptophan decarboxy-lyase (EC 4.1.1.105, 4.1.1.28), encoded by AAA044O16_CDS_2237.
- 3-Hydroxy-L-kynurenine + H2O => H+ + L-Alanine + 3-Hydroxyanthranilate in the cytosol. 3-Hydroxy-L-kynurenine hydrolase (EC 3.7.1.3), encoded by AAA044O16_CDS_1748.
- L-Tryptophan + O2 => N-Formylkynurenine in the cytosol. L-tryptophan:oxygen 2,3-oxidoreductase (decyclizing) (EC 1.13.11.11, 1.13.11.52), encoded by AAA044O16_CDS_1747.
- N-Formylkynurenine + H2O <=> Formate + L-Kynurenine + H+ in the cytosol. N-Formyl-L-kynurenine amidohydrolase (EC 3.5.1.9), encoded by AAA044O16_CDS_2058.

Genes: AAA044O16_CDS_2058, AAA044O16_CDS_2237, AAA044O16_CDS_1748, AAA044O16_CDS_1747

Subsystem: Tryptophan metabolism